One subsystem of Automatically generated model for Zebrafish-Liver-dko - Zebrafish-Liver-dko (SimonLammmm/ad-pd-retinoid), a genome-scale metabolic model of an organism or community that the file does not name: 3 reactions.
The model file names no subsystems; reactions are grouped by the subsystem or pathway that their identifiers have in BiGG, VMH, KEGG or MetaCyc, so a group may be only a fragment of its pathway.

- NAD+ + L Arabinitol C5H12O5 ⇌ NADH + H+ + L-Arabinose in the cytoplasm. L-Arabitol:NAD+ 1-oxidoreductase [cytosol] (EC 1.1.1.21), no gene assigned. KEGG R01758.
- NADP+ + L Arabinitol C5H12O5 ⇌ NADPH + H+ + L-Arabinose in the cytoplasm. L-Arabitol:NADP+ 1-oxidoreductase [cytosol] (EC 1.1.1.21), no gene assigned. KEGG R01759.
- NADP+ + 1,2-Propanediol ⇌ NADPH + H+ + L-Lactaldehyde in the cytoplasm. Propane-1,2-diol:NAD+ 1-oxidoreductase [cytosol] (EC 1.1.1.21), no gene assigned. KEGG R02577.

Subsystem: Pentose and glucuronate interconversions